One subsystem of filtered-Reactions.tbl (DriesClose/Validation-PaRMMoSaHN), a genome-scale metabolic model of an organism or community that the file does not name: 3 reactions and 2 genes.

- ATP + L-Glutamate ⇌ ADP + L-Glutamyl 5-phosphate in the cytosol. ATP:L-glutamate 5-phosphotransferase (EC 2.7.2.11), encoded by MAHDIM_09070.
- H+ + NADPH + L-Glutamyl 5-phosphate → Phosphate + NADP + L-Glutamate5-semialdehyde in the cytosol. L-glutamate-5-semialdehyde:NADP+ 5-oxidoreductase (phosphorylating) (EC 1.2.1.41), encoded by MAHDIM_09065.
- NADPH + L-Glutamyl 1-phosphate → Phosphate + NADP + L-Glutamate1-semialdehyde in the cytosol. (S)-4-Amino-5-oxopentanoate:NADP+ 5-oxidoreductase (EC 1.2.1.41), encoded by MAHDIM_09065.

Genes: MAHDIM_09070, MAHDIM_09065

Subsystem: L-ornithine biosynthesis II